One subsystem of SRR9220216.asm1 (Gibbons-Lab/2021_microbiome_course_data), a genome-scale metabolic model of an organism or community that the file does not name: 20 reactions and 40 genes.
The model file names no subsystems; reactions are grouped by the subsystem or pathway that their identifiers have in BiGG, VMH, KEGG or MetaCyc, so a group may be only a fragment of its pathway.

reaction | equation | compartment | EC | gene rule | PMID
3-sulfino-alanine transaminase (irreversible) | 3-Sulfino-L-alanine + 2-Oxoglutarate + H+ ⇌ 3-Sulfinopyruvate + L-Glutamate | cytosol | 2.6.1.1 | k141_133_28 or k141_16_20 or k141_85_19 | -
Alanyl aminopeptidase (cys-gly) | Cys Gly + H2O → L-Cysteine + Glycine | cytosol | 3.4.11.1, 3.4.11.2, 3.4.11.23, 3.4.13.-, 3.4.13.18 | k141_129_10 or k141_16_24 or k141_183_9 or k141_246_24 or k141_277_2 or k141_277_9 or (k141_183_9 and k141_28_33) | -
Cysteine Desulfhydrase | L-Cysteine + H2O → Hydrogen sulfide + Ammonium + Pyruvate | cytosol | 4.4.1.1, 4.4.1.28, 4.4.1.8 | k141_119_220 or k141_120_20 or k141_122_119 or k141_190_2 or k141_240_75 or k141_271_60 or k141_9_43 | -
Cysteine synthase | O-Acetyl-L-serine + Hydrogen sulfide → Acetate + L-Cysteine + H+ | cytosol | 2.5.1.47, 2.5.1.65 | k141_259_12 or k141_259_18 | -
Cysteine desulfurase | L-Cysteine ⇌ L-Alanine + Sulfur | cytosol | - | k141_277_9 | -
Cysteine transaminase | 2-Oxoglutarate + L-Cysteine → L-Glutamate + Mercaptopyruvate | cytosol | 2.6.1.1, 2.6.1.3 | k141_122_103 or k141_133_28 or k141_16_20 or k141_178_27 or k141_85_19 | -
3-mercaptopyruvate sulfurtransferase | Hydrogen cyanide + Mercaptopyruvate → H+ + Pyruvate + Thiocyanate | cytosol | 2.8.1.2 | k141_119_66 or k141_128_68 | -
Cysteine synthase | O-Acetyl-L-serine + Hydrogen sulfide → Acetate + L-Cysteine + H+ | cytosol | 2.5.1.47, 2.5.1.65 | k141_259_12 | -
ASPA2 | 3-Sulfino-L-alanine + 2-Oxoglutarate + H+ → 3-Sulfinopyruvate + L-Glutamate | cytosol | - | k141_178_27 | -
D-cysteine desulfhydrase | D-Cysteine + H2O → Hydrogen sulfide + Ammonium + Pyruvate | cytosol | 4.4.1.15 | k141_119_220 | -
Sulfate adenyltransferase | ATP + GTP + H2O + Sulfate → Adenosine 5'-phosphosulfate + GDP + Phosphate + Diphosphate | cytosol | 2.7.7.4 | k141_71_97 and k141_71_98 | -
Adenylyl-sulfate kinase | Adenosine 5'-phosphosulfate + ATP → ADP + H+ + 3'-Phosphoadenylyl sulfate | cytosol | 2.7.1.25 | k141_71_96 or k141_71_97 or (k141_71_97 and k141_71_98) | -
Phosphoadenylyl-sulfate reductase (thioredoxin) | 3'-Phosphoadenylyl sulfate + Reduced thioredoxin → 2 H+ + Adenosine 3',5'-bisphosphate + Sulfite + Oxidized thioredoxin | cytosol | 1.8.4.8 | k141_178_25 or k141_277_63 or k141_44_16 or k141_71_109 or k141_88_16 or (k141_277_63 and k141_71_109) or (k141_71_109 and k141_88_16) | -
3',5'-bisphosphate nucleotidase | H2O + Adenosine 3',5'-bisphosphate → AMP + Phosphate | cytosol | 3.1.3.7, 3.1.3.97 | k141_21_18 or k141_71_90 | -
Sulfite reductase (NADPH2) | 5 H+ + 3 NADPH + Sulfite → 3 H2O + Hydrogen sulfide + 3 NADP+ | cytosol | 1.8.1.2 | k141_71_110 or k141_71_111 or (k141_71_110 and k141_71_111) | -
Phosphoadenylyl-sulfate reductase (glutaredoxin) | Glutaredoxin (reduced) + 3'-Phosphoadenylyl sulfate → Glutaredoxin (oxidized) + 2 H+ + Adenosine 3',5'-bisphosphate + Sulfite | cytosol | 1.8.4.8 | k141_103_105 or k141_240_41 or k141_241_53 or k141_71_109 or (k141_103_105 and k141_71_109) or (k141_230_81 and k141_71_109) or (k141_240_41 and k141_71_109) or (k141_241_53 and k141_71_109) | -
Serine O-acetyltransferase | Acetyl-CoA + L-Serine ⇌ O-Acetyl-L-serine + CoA | cytosol | 2.3.1.30 | k141_241_56 | -
Cysteine synthase  Thiosulfate | O-Acetyl-L-serine + Reduced thioredoxin + Thiosulfate → Acetate + L-Cysteine + H+ + Sulfite + Oxidized thioredoxin | cytosol | 2.5.1.47, 2.5.1.49, 4.2.99.8 | k141_259_12 or k141_259_18 | -
O-acetyl-L-serine sulfhydrylase | O-Acetyl-L-serine + Thiosulfate → Acetate + S-Sulfo-L-cysteine | cytosol | 2.5.1.47 | k141_259_12 or k141_259_18 or k141_9_43 | -
S-sulfo-L-cysteine sulfite lyase | 2 Reduced glutathione + S-Sulfo-L-cysteine → L-Cysteine + Oxidized glutathione + H+ + Sulfite | cytosol | - | - | -

Genes: k141_133_28, k141_16_20, k141_85_19, k141_71_96, k141_71_97, k141_71_98, k141_259_12, k141_259_18, k141_129_10, k141_16_24, k141_183_9, k141_246_24, k141_277_2, k141_277_9, k141_28_33, k141_178_27, k141_21_18, k141_71_90, k141_119_220, k141_120_20, k141_122_119, k141_190_2, k141_240_75, k141_271_60, k141_9_43, k141_122_103, k141_119_66, k141_128_68, k141_178_25, k141_277_63, k141_44_16, k141_71_109, k141_88_16, k141_103_105, k141_240_41, k141_241_53, k141_230_81, k141_241_56, k141_71_110, k141_71_111

Subsystem: Cysteine Metabolism